fatty acid beta-oxidation II (peroxisome) in Burkholderia cepacia
Subsystem of 292.416 (emmamglass/ProbioticsAndWomensHealth), a genome-scale metabolic model of Burkholderia cepacia. It holds 3 reactions and 28 genes.
The model file names no subsystems; reactions are grouped by the subsystem or pathway that their identifiers have in BiGG, VMH, KEGG or MetaCyc, so a group may be only a fragment of its pathway.
Identifiers like ctc:CTC_01387 are KEGG genes, often of other species, which seem to stand in for this genome's matching genes.

reaction | equation | compartment | EC | gene rule | PMID
rxn35693_c: Acyl-Coa Oxidase | Hexanoyl-CoA + O2 => (2E)-Hexenoyl-CoA + H2O2 | cytosol | 1.3.3.6 | ctc:CTC_01387 or cai:Caci_6995 or thac:CSC3H3_17730 or bcep:APZ15_17935 or rpa:RPA4798 or fnu:FN1424 or reh:H16_B0752 or rga:RGR602_PC01282 or fil:BN1229_v1_0112 or shum:STHU_08880 or rpt:Rpal_1908 or reh:H16_B0913 or nsn:EXE58_09075 or bcep:APZ15_12915 or pacr:FXN63_01230 or fre:Franean1_4497 or mav:MAV_1877 or rpt:Rpal_0885 or hdt:HYPDE_28608 or rby:CEJ39_14080 or bcep:APZ15_34310 or bgq:X265_30600 or bcep:APZ15_25690 or gps:C427_1949 or sand:H3309_14440 or boz:DBV39_08730 or bcep:APZ15_16045 | -
rxn35692_c: Acyl-Coa Oxidase | Myristoyl-CoA + O2 => (2E)-Tetradecenoyl-CoA + H2O2 | cytosol | 1.3.3.6 | cai:Caci_6995 or bcep:APZ15_17935 or rpa:RPA4798 or fil:BN1229_v1_0112 or rpt:Rpal_1908 or reh:H16_B0913 or nsn:EXE58_09075 or bcep:APZ15_12915 or fre:Franean1_4497 or mav:MAV_1877 or rpt:Rpal_0885 or hdt:HYPDE_28608 or rby:CEJ39_14080 or bcep:APZ15_34310 or bgq:X265_30600 or bcep:APZ15_25690 or sand:H3309_14440 or boz:DBV39_08730 or bcep:APZ15_16045 | -
rxn35691_c: Acyl-Coa Oxidase | O2 + Palmitoyl-CoA => (2E)-Hexadecenoyl-CoA + H2O2 | cytosol | 1.3.3.6 | cai:Caci_6995 or bcep:APZ15_17935 or rpa:RPA4798 or fil:BN1229_v1_0112 or rpt:Rpal_1908 or gau:GAU_0440 or reh:H16_B0913 or nsn:EXE58_09075 or bcep:APZ15_12915 or fre:Franean1_4497 or mav:MAV_1877 or rpt:Rpal_0885 or hdt:HYPDE_28608 or rby:CEJ39_14080 or bcep:APZ15_34310 or bgq:X265_30600 or bcep:APZ15_25690 or sand:H3309_14440 or boz:DBV39_08730 or bcep:APZ15_16045 | -